AGORA2 Salmonella enterica subsp enterica serovar Agona str 67 H 09: Others
Organism: Salmonella enterica subsp enterica serovar Agona str 67 H 09
7 reactions and 10 genes.

1. Carnityl-CoA dehydratse (CRNCDH), EC 4.2.1.149
   L-Carnitinyl-CoA <=> crotonobetainyl-CoA + H2O  (cytosol)
   Genes: WP_000004376.1 or SA67_RS12115
   MetaNetX MNXR20191

2. 2,3-dihydroxybenzoate adenylate synthase (DHBS), EC 2.7.7.58
   2,3-Dihydroxybenzoate + ATP + H+ => (2,3-Dihydroxybenzoyl)adenylate + Diphosphate  (cytosol)
   Genes: SA67_RS09820
   MetaNetX MNXR1543

3. Protein arginine iminohydrolase (PARGIH)
   L-Arginyl-Protein + H2O + H+ <=> Ammonium + Protein L-citrulline  (cytosol)
   Genes: SA67_RS09475

4. NADPH protein-disulfide oxidoreductase (PRODTHLOX)
   NADP+ + Protein dithiol <=> H+ + NADPH + Protein disulfide  (cytosol)
   Genes: SA67_RS24480
   MetaNetX MNXR7442

5. Tricarballylate oxidase (TCBO)
   Ubiquinone-8 + Tricarballylate => cis-Aconitate + Ubiquinol-8  (cytosol)
   Genes: SA67_RS08165 and SA67_RS08160
   MetaNetX MNXR80843

6. triphosphoribosyl-dephospho-CoA synthase (TPRDPCOAS)
   ATP + Dephospho-CoA + H+ <=> Adenine + 2-(5-triphosphoribosyl)-3-dephospho-CoA  (cytosol)
   Genes: SA67_RS16020 or WP_000706208.1

7. Peptide-methionine thioredoxin-disulfide S-oxidoreductase (TRDOXOX)
   H2O + Peptide-L-methionine + Oxidized thioredoxin <=> Peptide-L-methionine (R)-S-oxide + Reduced thioredoxin  (cytosol)
   Genes: SA67_RS21865
   MetaNetX MNXR85179